# De Novo Triacylglycerol Biosynthesis TG(18:1(9Z)/18:3(9Z,12Z,15Z)/20:5(5Z,8Z,11Z,14Z,17Z)) (SMP0022478, PW023353)

Organism: Homo sapiens
Category: Metabolic

## Summary
A triglyceride (TG, triacylglycerol, TAG, or triacylglyceride) is an ester derived from glycerol and three fatty acids. Triglycerides are the main constituents of body fat in humans and other animals, as well as vegetable fat. They are also present in the blood to enable the bidirectional transference of adipose fat and blood glucose from the liver, and are a major component of human skin oils. (Wikipedia) De novo biosynthesis of triglycerides is also known as the phosphatidic acid pathway, and it is mainly associated with the liver and adipose tissue. All membrane-localized enzymes are coloured dark green in the image. First, dihydroxyacetone phosphate (or glycerone phosphate) from glycolysis is used by the cytosolic enzyme glycerol-3-phosphate dehydrogenase [NAD(+)] to synthesize sn-glycerol 3-phosphate. Second, the mitochondrial outer membrane enzyme glycerol-3-phosphate acyltransferase esterifies an acyl-group to the sn-1 position of sn-glycerol 3-phosphate to form 1-acyl-sn-glycerol 3-phosphate (lysophosphatidic acid or LPA). The next three steps are localized to the endoplasmic reticulum membrane. The enzyme 1-acyl-sn-glycerol-3-phosphate acyltransferase converts LPA into phosphatidic acid (1,2-diacyl-sn-glycerol 3-phosphate) by esterifying an acyl-group to the sn-2 position of the glycerol backbone. Next, magnesium-dependent phosphatidate phosphatase catalyzes the conversion of phosphatidic acid into diacylglycerol. Last, the enzyme diacylglycerol O-acyltransferase synthesizes triacylglycerol from diacylglycerol and a fatty acyl-CoA.

## Reactions and transport
1. NADH + Dihydroxyacetone phosphate + Hydrogen Ion => NAD + Glycerol 3-phosphate; catalysed by Glycerol-3-phosphate dehydrogenase [NAD(+)], cytoplasmic (GPD1)
2. Oleoyl-CoA + Glycerol 3-phosphate => Coenzyme A + LPA(18:1(9Z)/0:0); catalysed by Glycerol-3-phosphate acyltransferase 1, mitochondrial (GPAM)
3. LPA(18:1(9Z)/0:0) + alpha-Linolenoyl-CoA => Coenzyme A + PA(18:1(9Z)/18:3(9Z,12Z,15Z)); catalysed by 1-acyl-sn-glycerol-3-phosphate acyltransferase alpha (AGPAT1)
4. Water + PA(18:1(9Z)/18:3(9Z,12Z,15Z)) => DG(18:1(9Z)/18:3(9Z,12Z,15Z)/0:0) + Phosphate; catalysed by Phosphatidate phosphatase LPIN1 (LPIN1)
5. Eicosapentaenoyl-CoA + DG(18:1(9Z)/18:3(9Z,12Z,15Z)/0:0) => Coenzyme A + TG(18:1(9Z)/18:3(9Z,12Z,15Z)/20:5(5Z,8Z,11Z,14Z,17Z)); catalysed by Diacylglycerol O-acyltransferase 1 (DGAT1)

## Linked pathways
Glycolysis via Dihydroxyacetone phosphate

## Proteins
Glycerol-3-phosphate acyltransferase 1, mitochondrial (GPAM, Q9HCL2); Glycerol-3-phosphate dehydrogenase [NAD(+)], cytoplasmic (GPD1, P21695); 1-acyl-sn-glycerol-3-phosphate acyltransferase alpha (AGPAT1, Q99943); Diacylglycerol O-acyltransferase 1 (DGAT1, O75907); Phosphatidate phosphatase LPIN1 (LPIN1, Q14693)

## Metabolites
Coenzyme A; DG(18:1(9Z)/18:3(9Z,12Z,15Z)/0:0); Dihydroxyacetone phosphate; Eicosapentaenoyl-CoA; Glycerol 3-phosphate; Hydrogen Ion; LPA(18:1(9Z)/0:0); NAD; NADH; Oleoyl-CoA; PA(18:1(9Z)/18:3(9Z,12Z,15Z)); Phosphate; TG(18:1(9Z)/18:3(9Z,12Z,15Z)/20:5(5Z,8Z,11Z,14Z,17Z)); Water; alpha-Linolenoyl-CoA

## References
PMID 18238778, PMID 21873652, PMID 16214399, PMID 8944226, PMID 24549054, PMID 7772607, PMID 14702039, PMID 17974005